Tyrosine metabolism in Serratia sp. AS13
Subsystem of Path2Models BMID000000142386, a genome-scale metabolic model of Serratia sp. AS13. It holds 17 reactions and 19 genes.
The model assigns no subsystems; reactions are grouped by the KEGG pathway of their KEGG reaction, so a group may be only a fragment of its pathway. Arrows are two-way because the pipeline did not curate directions.

reaction | equation | compartment | EC | gene rule | PMID
Succinate-semialdehyde:NADP+ oxidoreductase | 2 H(+) + succinate(2-) + NADPH <=> 4-oxobutanoate + H2O + NADP(+) | intracellular | 1.2.1.16, 1.2.1.79 | SerAS13_1332 or SerAS13_2547 or SerAS13_4414 | -
5-carboxymethyl-2-hydroxymuconic-semialdehyde:NADP+ oxidoreductase | H(+) + H(+) + (3E)-5-oxopent-3-ene-1,2,5-tricarboxylate + NADPH <=> 5-Carboxymethyl-2-hydroxymuconic semialdehyde + H2O + NADP(+) | intracellular | 1.1.1.312, 1.2.1.45 | SerAS13_0563 | -
5-carboxymethyl-2-hydroxymuconic-semialdehyde:NAD+ oxidoreductase | 2 H(+) + NADH(2-) + (3E)-5-oxopent-3-ene-1,2,5-tricarboxylate <=> 5-Carboxymethyl-2-hydroxymuconic semialdehyde + H2O + NAD(+) | intracellular | 1.1.1.312, 1.2.1.45, 1.2.1.60 | SerAS13_0563 | -
Succinate-semialdehyde:NAD+ oxidoreductase | 2 H(+) + NADH(2-) + succinate(2-) <=> 4-oxobutanoate + H2O + NAD(+) | intracellular | 1.2.1.16, 1.2.1.24 | SerAS13_1332 or SerAS13_2547 or SerAS13_4414 | -
3,4-dihydroxyphenylethyleneglycol:NAD+ oxidoreductase | 3,4-dihydroxyphenylethyleneglycol + NAD(+) <=> H(+) + NADH(2-) + 3,4-dihydroxymandelaldehyde | intracellular | 1.1.1.1 | SerAS13_1527 or SerAS13_2384 or SerAS13_2736 | -
4-hydroxyphenylacetate,NADH:oxygen oxidoreductase (3-hydroxylating) | H2O + (3,4-dihydroxyphenyl)acetate + NAD(+) <=> H(+) + NADH(2-) + dioxygen + 4-hydroxyphenylacetate | intracellular | 1.14.14.9 | SerAS13_0570 or SerAS13_0571 | -
3-Hydroxyphenylacetate,NADH:oxygen oxidoreductase (3-hydroxylating) | H2O + (3,4-dihydroxyphenyl)acetate + NAD(+) <=> H(+) + NADH(2-) + 3-hydroxyphenylacetate + dioxygen | intracellular | 1.14.14.9 | SerAS13_0570 or SerAS13_0571 | -
4-Hydroxyphenylpyruvate:oxygen oxidoreductase (hydroxylating,decarboxylating) | CO(2) + homogentisate <=> 3-(4-hydroxyphenyl)pyruvate + dioxygen | intracellular | 1.13.11.27 | SerAS13_2495 | -
L-tyrosine:2-oxoglutarate aminotransferase | 2-oxoglutarate + L-tyrosine zwitterion <=> 3-(4-hydroxyphenyl)pyruvate + L-glutamate | intracellular | 2.6.1.1, 2.6.1.5, 2.6.1.57, 2.6.1.9 | SerAS13_1586 or SerAS13_2024 or SerAS13_3164 or SerAS13_4549 | -
L-Tyrosine:oxygen oxidoreductase (deaminating) | H(+) + H2O + dioxygen + L-tyrosine zwitterion <=> H(+) + NH4(+) + 3-(4-hydroxyphenyl)pyruvate + hydrogen peroxide | intracellular | 1.4.3.2 | SerAS13_1586 or SerAS13_2024 or SerAS13_3164 or SerAS13_4549 | -
L-tyrosine:pyruvate aminotransferase | pyruvate + L-tyrosine zwitterion <=> 3-(4-hydroxyphenyl)pyruvate + L-alanine zwitterion | intracellular | 2.6.1.58 | SerAS13_1586 or SerAS13_2024 or SerAS13_3164 or SerAS13_4549 | -
4-hydroxy-2-oxo-heptandioate succinate semialdehyde-lyase (pyruvate-forming) | 4-oxobutanoate + pyruvate <=> 4-hydroxy-2-ketopimelate | intracellular | 4.1.2.-, 4.1.2.n4 | SerAS13_0567 | -
R04895 | 2-oxohept-3-enedioate + H2O <=> 4-hydroxy-2-ketopimelate | intracellular | 4.2.1.- | SerAS13_0566 | -
R04131 | H2O + 2-Oxohept-3-enedioate <=> 4-hydroxy-2-ketopimelate | intracellular | 4.2.1.- | SerAS13_0566 | -
5-Carboxymethyl-2-hydroxymuconate delta2,delta4-2-oxo,delta3-isomerase | (3E)-5-oxopent-3-ene-1,2,5-tricarboxylate <=> 5-Carboxy-2-oxohept-3-enedioate | intracellular | 5.3.3.10 | SerAS13_0565 | -
5-oxopent-3-ene-1,2,5-tricarboxylate carboxy-lyase | H(+) + 5-Carboxy-2-oxohept-3-enedioate <=> CO(2) + 2-oxohept-3-enedioate | intracellular | 4.1.1.68 | SerAS13_0561 or SerAS13_0562 | -
R04134 | 2-oxohept-3-enedioate <=> 2-Oxohept-3-enedioate | intracellular | 5.3.3.- | SerAS13_0561 or SerAS13_0562 | -

Genes: SerAS13_2495, SerAS13_1332, SerAS13_2547, SerAS13_4414, SerAS13_1527, SerAS13_2384, SerAS13_2736, SerAS13_0570, SerAS13_0571, SerAS13_0565, SerAS13_0561, SerAS13_0562, SerAS13_0566, SerAS13_0567, SerAS13_0563, SerAS13_1586, SerAS13_2024, SerAS13_3164, SerAS13_4549